One subsystem of Model Exported from COBRA Toolbox (HaijiaoShi/BIM), a genome-scale metabolic model of an organism or community that the file does not name: 5 reactions and 1 gene.
The model file names no subsystems; reactions are grouped by the subsystem or pathway that their identifiers have in BiGG, VMH, KEGG or MetaCyc, so a group may be only a fragment of its pathway.

reaction | equation | compartment | EC | gene rule | PMID
UDP-glucuronate 4-epimerase (No1) | 3 H+ + UDP-glucuronate + 0.15853 prot_AOT13_RS12480 => UDP-D-galacturonate | cytosol | 5.1.3.6 | RTMO02017 | -
1,4-alpha-D-Glucan:orthophosphate alpha-D-glucosyltransferase | Orthophosphate [cytosol] + starch [extracellular space] => Amylose [cytosol] + D-Glucose [cytosol] | several | - | - | -
1,4-alpha-D-Glucan:orthophosphate alpha-D-glucosyltransferase (reversible) | Amylose [cytosol] + D-Glucose [cytosol] => Orthophosphate [cytosol] + starch [extracellular space] | several | - | - | -
protein-N(pi)-phosphohistidine:maltose 6'-phosphotransferase | Maltose + Protein N(pi)-phospho-L-histidine => Maltose + prohis | cytosol | - | - | -
protein-N(pi)-phosphohistidine:maltose 6'-phosphotransferase (reversible) | Maltose + prohis => Maltose + Protein N(pi)-phospho-L-histidine | cytosol | - | - | -

Subsystem: Starch and sucrose metabolism